Organism: Homo sapiens
Category: Metabolic

## Description
A triglyceride (TG, triacylglycerol, TAG, or triacylglyceride) is an ester derived from glycerol and three fatty acids. Triglycerides are the main constituents of body fat in humans and other animals, as well as vegetable fat. They are also present in the blood to enable the bidirectional transference of adipose fat and blood glucose from the liver, and are a major component of human skin oils. (Wikipedia) De novo biosynthesis of triglycerides is also known as the phosphatidic acid pathway, and it is mainly associated with the liver and adipose tissue. All membrane-localized enzymes are coloured dark green in the image. First, dihydroxyacetone phosphate (or glycerone phosphate) from glycolysis is used by the cytosolic enzyme glycerol-3-phosphate dehydrogenase [NAD(+)] to synthesize sn-glycerol 3-phosphate. Second, the mitochondrial outer membrane enzyme glycerol-3-phosphate acyltransferase esterifies an acyl-group to the sn-1 position of sn-glycerol 3-phosphate to form 1-acyl-sn-glycerol 3-phosphate (lysophosphatidic acid or LPA). The next three steps are localized to the endoplasmic reticulum membrane. The enzyme 1-acyl-sn-glycerol-3-phosphate acyltransferase converts LPA into phosphatidic acid (1,2-diacyl-sn-glycerol 3-phosphate) by esterifying an acyl-group to the sn-2 position of the glycerol backbone. Next, magnesium-dependent phosphatidate phosphatase catalyzes the conversion of phosphatidic acid into diacylglycerol. Last, the enzyme diacylglycerol O-acyltransferase synthesizes triacylglycerol from diacylglycerol and a fatty acyl-CoA.

## Steps
1. NADH + Dihydroxyacetone phosphate + Hydrogen Ion => NAD + Glycerol 3-phosphate; catalysed by Glycerol-3-phosphate dehydrogenase [NAD(+)], cytoplasmic (GPD1)
2. Isoeicosanoyl-CoA + Glycerol 3-phosphate => Coenzyme A + LPA(i-20:0/0:0); catalysed by Glycerol-3-phosphate acyltransferase 1, mitochondrial (GPAM)
3. LPA(i-20:0/0:0) + Heneicosanoyl-CoA => Coenzyme A + PA(i-20:0/21:0); catalysed by 1-acyl-sn-glycerol-3-phosphate acyltransferase alpha (AGPAT1)
4. Water + PA(i-20:0/21:0) => Phosphate + DG(i-20:0/21:0/0:0); catalysed by Phosphatidate phosphatase LPIN1 (LPIN1)
5. Heneicosanoyl-CoA + DG(i-20:0/21:0/0:0) => TG(i-20:0/21:0/21:0) + Coenzyme A; catalysed by Diacylglycerol O-acyltransferase 1 (DGAT1)

## Linked pathways
Glycolysis via Dihydroxyacetone phosphate

## Proteins
Glycerol-3-phosphate acyltransferase 1, mitochondrial (GPAM, Q9HCL2); Glycerol-3-phosphate dehydrogenase [NAD(+)], cytoplasmic (GPD1, P21695); 1-acyl-sn-glycerol-3-phosphate acyltransferase alpha (AGPAT1, Q99943); Diacylglycerol O-acyltransferase 1 (DGAT1, O75907); Phosphatidate phosphatase LPIN1 (LPIN1, Q14693)

## Metabolites
Coenzyme A; DG(i-20:0/21:0/0:0); Dihydroxyacetone phosphate; Glycerol 3-phosphate; Heneicosanoyl-CoA; Hydrogen Ion; Isoeicosanoyl-CoA; LPA(i-20:0/0:0); NAD; NADH; PA(i-20:0/21:0); Phosphate; TG(i-20:0/21:0/21:0); Water

## References
PMID 18238778, PMID 21873652, PMID 16214399, PMID 8944226, PMID 24549054, PMID 7772607, PMID 14702039, PMID 17974005

Pathway: De Novo Triacylglycerol Biosynthesis TG(i-20:0/21:0/21:0) (SMP0040137, PW041041)